Exchange/demand reaction in Staphylococcus epidermidis VCU144
Subsystem of AGORA2 Staphylococcus epidermidis VCU144, a genome-scale metabolic model of Staphylococcus epidermidis VCU144, version 2.01. It holds 195 reactions and 120 genes.

1. Demand for ATP, Cytosolic (DM_atp_c_)
   ATP + Water -> ADP + proton + hydrogenphosphate  (cytosol)

2. DNA replication (dreplication)
   -> DNA replication  (cytosol)
   Genes: unknown gene and SEVCU144_RS01750 and (SEVCU144_RS01595 or gyrA) and SEVCU144_RS03075 and SEVCU144_RS03935 and SEVCU144_RS01825 and (WP_002468435.1 or SEVCU144_RS03540) and (gyrB or SEVCU144_RS01600) and (dnaA or SEVCU144_RS01620) and SEVCU144_RS03425 and SEVCU144_RS06340 and unknown gene and SEVCU144_RS01195 and SEVCU144_RS08470 and SEVCU144_RS02030 and SEVCU144_RS06335 and unknown gene and (SEVCU144_RS03860 or EQW00_RS06785) and (ssb or SEVCU144_RS05865 or EQW00_RS04230 or SEVCU144_RS04445 or SEVCU144_RS01050) and SEVCU144_RS03865 and SEVCU144_RS01615 and SEVCU144_RS02120 and SEVCU144_RS06755

3. Protein biosynthesis (pbiosynthesis)
   -> Protein biosynthesis  (cytosol)
   Genes: SEVCU144_RS01055 and (SEVCU144_RS07760 or SEVCU144_RS02985 or SEVCU144_RS03600) and SEVCU144_RS01355 and SEVCU144_RS02260 and SEVCU144_RS09380 and SEVCU144_RS07790 and SEVCU144_RS02140 and SEVCU144_RS04550 and SEVCU144_RS09450 and unknown gene and SEVCU144_RS09340 and SEVCU144_RS04060 and SEVCU144_RS01785 and SEVCU144_RS02145 and SEVCU144_RS06360 and SEVCU144_RS09415 and SEVCU144_RS06350 and SEVCU144_RS09405 and SEVCU144_RS09360 and SEVCU144_RS02270 and SEVCU144_RS01855 and SEVCU144_RS06670 and SEVCU144_RS01625 and SEVCU144_RS04015 and (fmt or SEVCU144_RS08485) and SEVCU144_RS09370 and SEVCU144_RS01940 and SEVCU144_RS09330 and SEVCU144_RS08525 and SEVCU144_RS07735 and unknown gene and SEVCU144_RS01225 and unknown gene and SEVCU144_RS02125 and SEVCU144_RS03155 and SEVCU144_RS10710 and SEVCU144_RS09335 and SEVCU144_RS09425 and SEVCU144_RS09410 and SEVCU144_RS08180 and SEVCU144_RS09455 and SEVCU144_RS07725 and SEVCU144_RS01550 and SEVCU144_RS09395 and SEVCU144_RS08370 and SEVCU144_RS09375 and SEVCU144_RS03430 and SEVCU144_RS07785 and SEVCU144_RS01045 and SEVCU144_RS09390 and SEVCU144_RS01585 and SEVCU144_RS09430 and SEVCU144_RS07780 and SEVCU144_RS09495 and SEVCU144_RS06355 and SEVCU144_RS09460 and SEVCU144_RS09355 and SEVCU144_RS09350 and (SEVCU144_RS09400 or SEVCU144_RS02990) and SEVCU144_RS01770 and SEVCU144_RS07820 and SEVCU144_RS00180 and SEVCU144_RS07815 and SEVCU144_RS06715 and SEVCU144_RS09345 and SEVCU144_RS09365 and SEVCU144_RS03480 and SEVCU144_RS09420 and SEVCU144_RS02340 and SEVCU144_RS09500 and SEVCU144_RS02345 and SEVCU144_RS09385 and SEVCU144_RS09470 and SEVCU144_RS08185 and unknown gene and SEVCU144_RS02395 and SEVCU144_RS02215

4. RNA transcription (rtranscription)
   -> RNA transcription  (cytosol)
   Genes: SEVCU144_RS07805 and SEVCU144_RS07800 and (rnpA or SEVCU144_RS01630) and SEVCU144_RS09465 and SEVCU144_RS03545 and SEVCU144_RS01905 and unknown genes and SEVCU144_RS01780 and (WP_032601628.1 or WP_002468570.1 or SEVCU144_RS01745) and SEVCU144_RS07230 and SEVCU144_RS04005 and SEVCU144_RS07235

Boundary reactions, cytosol, leaves the system: 4-Hydroxy-benzyl alcohol; 5-deoxyribose; 5-Methylthio-D-ribose; S-Adenosyl-4-methylthio-2-oxobutanoate; glycolaldehyde; Sodium; Biotin; 5-Deoxyadenosine; teichuronic acid (GlcA + GalNac, 45 repeating unit); [ThiS protein].

Boundary reactions, cytosol, both ways: 4,5-dihydroxy-2,3-pentanedione; Produced biomass; Peptidoglycan polymer (n-1 subunits); Sulfur; Thiocarboxy-[ThiS protein].

Boundary reactions, extracellular space, both ways: 2-Oxobutanoate; 4-Aminobenzoate; 4-Amino-5-hydroxymethyl-2-methylpyrimidine; 5-Aminosalicylic Acid (Mesalamine); chenodeoxycholate; 4-Aminobenzoyl-Beta-Alanine; Acetate; N-Acetyl-5-Aminosalicylic Acid; Acetaldehyde; N-acetyl-D-glucosamine; N-Acetylisoniazid; (R)-Acetoin; Adenine; Adenosine; Adenosylcobalamin; 2-Oxoglutarate; D-alanine; L-alanine; L-alanyl-L-aspartate; L-alanyl-L-glutamine; L-alanyl-L-glutamate; L-alanylglycine; L-alanyl-L-histidine; L-alanyl-L-leucine; L-alanyl-L-threonine; Arbutin; L-arginine; Arsenobetaine; arsenite; arsenate; L-aspartate; Biotin; benzoate; Benzamide; Balsalazide; calcium(2+); Cadmium; L-cysteinylglycine; Choline; Cholate; Choline sulfate; Citrate; Chloride; Carbon dioxide; Co2+; L-Carnitine; crotonobetaine; Cu2+; L-cysteine; Cytidine; 2-deoxyadenosine; deoxycholic acid; Deoxycytidine; Gemcitabine; 2,2-Difluorodeoxyuridine; glycochenodeoxycholate; Deoxyguanosine; Diacetyl; Deoxyinosine; 2-deoxy-D-ribose; Deoxyuridine; Ethanol; Fe2+; Fe3+; Ferrichrome; Folate; Formate; D-Fructose; Fumarate; galactitol; D-Glucosamine; gamma-butyrobetaine; glycolaldehyde; glycocholate; D-glucose; D-gluconate; L-glutamine; L-glutamate; Glycine; Glycyl-L-asparagine; Glycyl-L-aspartate; glycine betaine; Glycerol; Glycerol 3-phosphate; Gly-Cys; Glycyl-L-glutamine; Glycyl-L-glutamate; Glycylleucine; Glycyl-L-methionine; Glycylphenylalanine; Glycylproline; Glycyl-L-tyrosine; proton; Water; Hg2+; L-histidine; Hypoxanthine; L-isoleucine; Inosine; Isoniazid; potassium; D-lactate; L-lactate; Lactose; L-leucine; L-lysine; L-malate; Maltose; D-Mannose; methanol; D-Methionine; L-methionine; L-methionyl-L-alanine; L-methionine-R-sulfoxide; L-Methionine Sulfoxide; magnesium; Mn2+; D-Mannitol; Menaquinone 7; Menaquinone 8; Sodium; Nicotinate; Nicotinamide; Neoprontosil; Ammonium; NMN; Nitrite; Nitrate; O2; Olsalazine; Ornithine; oxalate(2-); Lead; L-phenylalanine; Protoheme; hydrogenphosphate; Pimelate; (R)-Pantothenate; Diphosphate; L-proline; Prontosil; Putrescine; Pyridoxal; R406; R788 (Fostamatinib); D-ribose; Riboflavin; Salicin; Sulfanilamide; D-glucitol.

Boundary reactions, extracellular space, both ways: D-serine; L-serine; Siroheme; sulfate; Spermidine; Sulfasalazine; Succinate; Sucrose; Sulfapyridine; 1,2,4-Triaminobenzene; Taurine; taurocholate; taurochenodeoxycholate; Taurodeoxycholic acid; Thiamin; L-threonine; Thymidine; Trehalose; L-tryptophan; L-tyrosine; uracil; Urea; Uridine; L-valine; Xanthine; Zinc.

Genes: SEVCU144_RS01750, SEVCU144_RS01595, gyrA, SEVCU144_RS03075, SEVCU144_RS03935, SEVCU144_RS01825, WP_002468435.1, SEVCU144_RS03540, gyrB, SEVCU144_RS01600, dnaA, SEVCU144_RS01620, SEVCU144_RS03425, SEVCU144_RS06340, SEVCU144_RS01195, SEVCU144_RS08470, SEVCU144_RS02030, SEVCU144_RS06335, SEVCU144_RS03860, EQW00_RS06785, ssb, SEVCU144_RS05865, EQW00_RS04230, SEVCU144_RS04445, SEVCU144_RS01050, SEVCU144_RS03865, SEVCU144_RS01615, SEVCU144_RS02120, SEVCU144_RS06755, SEVCU144_RS01055, SEVCU144_RS07760, SEVCU144_RS02985, SEVCU144_RS03600, SEVCU144_RS01355, SEVCU144_RS02260, SEVCU144_RS09380, SEVCU144_RS07790, SEVCU144_RS02140, SEVCU144_RS04550, SEVCU144_RS09450, SEVCU144_RS09340, SEVCU144_RS04060, SEVCU144_RS01785, SEVCU144_RS02145, SEVCU144_RS06360, SEVCU144_RS09415, SEVCU144_RS06350, SEVCU144_RS09405, SEVCU144_RS09360, SEVCU144_RS02270, SEVCU144_RS01855, SEVCU144_RS06670, SEVCU144_RS01625, SEVCU144_RS04015, fmt, SEVCU144_RS08485, SEVCU144_RS09370, SEVCU144_RS01940, SEVCU144_RS09330, SEVCU144_RS08525, SEVCU144_RS07735, SEVCU144_RS01225, SEVCU144_RS02125, SEVCU144_RS03155, SEVCU144_RS10710, SEVCU144_RS09335, SEVCU144_RS09425, SEVCU144_RS09410, SEVCU144_RS08180, SEVCU144_RS09455, SEVCU144_RS07725, SEVCU144_RS01550, SEVCU144_RS09395, SEVCU144_RS08370, SEVCU144_RS09375, SEVCU144_RS03430, SEVCU144_RS07785, SEVCU144_RS01045, SEVCU144_RS09390, SEVCU144_RS01585, SEVCU144_RS09430, SEVCU144_RS07780, SEVCU144_RS09495, SEVCU144_RS06355, SEVCU144_RS09460, SEVCU144_RS09355, SEVCU144_RS09350, SEVCU144_RS09400, SEVCU144_RS02990, SEVCU144_RS01770, SEVCU144_RS07820, SEVCU144_RS00180, SEVCU144_RS07815, SEVCU144_RS06715, SEVCU144_RS09345, SEVCU144_RS09365, SEVCU144_RS03480, SEVCU144_RS09420, SEVCU144_RS02340, SEVCU144_RS09500, SEVCU144_RS02345, SEVCU144_RS09385, SEVCU144_RS09470, SEVCU144_RS08185, SEVCU144_RS02395, SEVCU144_RS02215, SEVCU144_RS07805, SEVCU144_RS07800, rnpA, SEVCU144_RS01630, SEVCU144_RS09465, SEVCU144_RS03545, SEVCU144_RS01905, SEVCU144_RS01780, WP_032601628.1, WP_002468570.1, SEVCU144_RS01745, SEVCU144_RS07230, SEVCU144_RS04005, SEVCU144_RS07235